A KEGG organism pathway
Organism: Serratia sp. FS14 (Prokaryotes > Bacteria > Enterobacteria > Serratia)
Projected from a reference pathway through KEGG orthologs, so not all of it need apply to this organism.

[Genes]
  rpoB (L085_05780): DNA-directed RNA polymerase subunit beta [K03043; EC 2.7.7.6]
  L085_05785: DNA-directed RNA polymerase subunit beta' [K03046; EC 2.7.7.6]
  L085_02640: DNA-directed RNA polymerase subunit alpha [K03040; EC 2.7.7.6]
  rpoZ (L085_04210): DNA-directed RNA polymerase subunit omega [K03060; EC 2.7.7.6]

This pathway is RNA polymerase - Serratia sp. FS14.
KEGG pathway serf03020
Class: Genetic Information Processing > Transcription
